One subsystem of EMBL GEMs Streptococcus cristatus AS 1 3089, a genome-scale metabolic model of Streptococcus cristatus AS 1 3089: 9 reactions.
The model file names no subsystems; reactions are grouped by the subsystem or pathway that their identifiers have in BiGG, VMH, KEGG or MetaCyc, so a group may be only a fragment of its pathway.

- 3 H+ + (S)-Methylmalonyl-CoA + 2 NADPH + Arachidic acid → CO2 + CoA + H2O + 2 NADP+ + Methyl behenic acid in the cytosol. FASm220, no gene assigned.
- 3 H+ + (S)-Methylmalonyl-CoA + 2 NADPH + Methyl behenic acid → CO2 + CoA + H2O + 2 NADP+ + Dimethyl lignoceric acid in the cytosol. FASm240, no gene assigned.
- 3 H+ + (S)-Methylmalonyl-CoA + 2 NADPH + Dimethyl lignoceric acid → CO2 + CoA + H2O + 2 NADP+ + Tri-methyl hexacosanoate in the cytosol. FASm260, no gene assigned.
- 3 H+ + (S)-Methylmalonyl-CoA + 2 NADPH + Tri-methyl hexacosanoate → CO2 + CoA + H2O + 2 NADP+ + Tetra-methyl octacosanoate in the cytosol. FASm280, no gene assigned.
- 2 H+ + 2 Tetra-methyl octacosanoate + Phthiocerol A → 2 H2O + Phthiocerol dimycocerosate A (Mtb) in the cytosol. PDIMAS, no gene assigned.
- 14 H+ + 2 Malonyl-CoA + 2 (S)-Methylmalonyl-CoA + 10 NADPH + Eicosanoyl-ACP (n-C20:0) → 2 CO2 + 4 CoA + 5 H2O + 10 NADP+ + Phthiocerol precursor bound ACP in the cytosol. PREPTHS, no gene assigned.
- H2O + Phthiocerol precursor bound ACP → Acyl carrier protein + H+ + Phthiocerol precursor in the cytosol. PREPHACPH, no gene assigned.
- H+ + Phthiocerol precursor → CO2 + Phthiodolone in the cytosol. PHTHDLS, no gene assigned.
- S-Adenosyl-L-methionine + NADPH + Phthiodolone → S-Adenosyl-L-homocysteine + NADP+ + Phthiocerol A in the cytosol. PHTHS, no gene assigned.

Subsystem: Membrane Metabolism